Glutathione metabolism in Lactiplantibacillus plantarum
Subsystem of Lactobacillus plantarum strain RI-507 (Tjmoutinho/Lactobacillus), a genome-scale metabolic model of Lactiplantibacillus plantarum. It holds 5 reactions and 5 genes.
The model file names no subsystems; reactions are grouped by the subsystem or pathway that their identifiers have in BiGG, VMH, KEGG or MetaCyc, so a group may be only a fragment of its pathway.

- H2O + Cys-Gly <-> Glycine + L-Cysteine in the cytosol. L-cysteinylglycine dipeptidase (EC 3.4.11.1, 3.4.11.2, 3.4.11.23), encoded by 1590_._372_._peg_._1356 or 1590_._372_._peg_._3211.
- ATP + Glycine + gamma-Glutamylcysteine -> ADP + Phosphate + GSH + H+ in the cytosol. gamma-L-Glutamyl-L-cysteine:glycine ligase (ADP-forming) (EC 6.3.2.3), encoded by 1590_._372_._peg_._1275.
- H2O2 + 2 GSH -> 2 H2O + Oxidized glutathione in the cytosol. Glutathione:hydrogen-peroxide oxidoreductase (EC 1.11.1.9), encoded by 1590_._372_._peg_._1876 or 1590_._372_._peg_._1876.
- 2 GSH + H2S2O3 <-> H+ + Sulfite + Oxidized glutathione + H2S in the cytosol. Thiosulfate:thiol sulfurtransferase (EC 2.8.1.3), encoded by 1590_._372_._peg_._3034.
- ATP + L-Glutamate + L-Cysteine -> ADP + Phosphate + H+ + gamma-Glutamylcysteine in the cytosol. L-Glutamate:L-cysteine gamma-ligase (ADP-forming) (EC 6.3.2.2), encoded by 1590_._372_._peg_._1275.

Genes: 1590_._372_._peg_._1275, 1590_._372_._peg_._1356, 1590_._372_._peg_._3211, 1590_._372_._peg_._1876, 1590_._372_._peg_._3034